One subsystem of 1522315.4 (emmamglass/ProbioticsAndWomensHealth), a genome-scale metabolic model of Numidum massiliense: 21 reactions and 31 genes.
The model file names no subsystems; reactions are grouped by the subsystem or pathway that their identifiers have in BiGG, VMH, KEGG or MetaCyc, so a group may be only a fragment of its pathway.
The model names genes by KEGG entries, such as psyc:DABAL43B_1131. These are probably homologs, not this organism's own genes.

- L-Alanine + Glyoxalate ⇌ Pyruvate + Glycine in the cytosol. Alanine--Glyoxylate Aminotransferase (EC 2.6.1.44), encoded by psyc:DABAL43B_1131.
- 2-Oxoglutarate + L-Alanine ⇌ Pyruvate + L-Glutamate in the cytosol. ALT (EC 2.6.1.2), encoded by lrn:CMV25_06685.
- H2O + NAD + L-Alanine ⇌ NADH + NH3 + Pyruvate + H+ in the cytosol. L-Alanine:NAD+ oxidoreductase (deaminating) (EC 1.4.1.1), encoded by tvu:AB849_012295 or thv:ADU37_CDS13570.
- 2-Oxoglutarate + L-Aspartate ⇌ L-Glutamate + Oxaloacetate in the cytosol. 2-oxoglutarate-glutamate aminotransferase (EC 2.6.1.1), encoded by keb:GXN75_08865.
- L-Glutamine + D-fructose-6-phosphate ⇌ L-Glutamate + D-Glucosamine phosphate in the cytosol. Glucosamine--Fructose-6-Phosphate Aminotransferase (Isomerizing) (EC 2.6.1.16), encoded by cmb:CSW64_16995 or lfb:C1X05_09295.
- H2O + NAD + L-Glutamate ⇌ NADH + NH3 + 2-Oxoglutarate + H+ in the cytosol. L-Glutamate:NAD+ oxidoreductase (deaminating) (EC 1.4.1.2, 1.4.1.3, 1.4.1.4), encoded by ntr:B0W44_13675 or ntr:B0W44_01650.
- 2-Oxoglutarate + GABA ⇌ L-Glutamate + 4-Oxobutanoate in the cytosol. Gaba Transaminase (EC 2.6.1.19), encoded by anx:ACH33_12835.
- 2 H2O + NADP + 1-Pyrroline-5-carboxylate ⇌ NADPH + L-Glutamate + H+ in the cytosol. (S)-1-Pyrroline-5-Carboxylate:Nadp+ Oxidoreductase (EC 1.5.1.12), encoded by ntr:B0W44_12935 or pbs:Plabr_2626.
- 2 H2O + NAD + 1-Pyrroline-5-carboxylate ⇌ NADH + L-Glutamate + H+ in the cytosol. 1-Pyrroline-5-Carboxylate Dehydrogenase (EC 1.5.1.12), encoded by ntr:B0W44_12935 or pbs:Plabr_2626.
- NADP + 2 L-Glutamate ⇌ NADPH + 2-Oxoglutarate + L-Glutamine + H+ in the cytosol. GOGAT (EC 1.4.1.13), encoded by leo:AMK43_04810 or cex:CSE_04160.
- H2O + NADP + L-Glutamate ⇌ NADPH + NH3 + 2-Oxoglutarate + H+ in the cytosol. Glutamate Dehydrogenase 2 (EC 1.4.1.3, 1.4.1.4), encoded by leo:AMK43_04810 or cex:CSE_04160.
- H2O + L-Glutamine → NH3 + L-Glutamate in the cytosol. GLUN (EC 3.5.1.2, 3.5.1.38, 6.3.5.4), encoded by haxi:HAALTHF_04080n or ntr:B0W44_16290 or lfb:C1X05_11155 or ntr:B0W44_16295.
- H2O + ATP + L-Aspartate + L-Glutamine → PPi + AMP + L-Glutamate + 2 H+ + L-Asparagine in the cytosol. AS (EC 6.3.5.4), encoded by pnp:IJ22_02910.
- L-Asparagine + H2O → NH3 + L-Aspartate in the cytosol. ASNN (EC 3.5.1.1, 3.5.1.38), encoded by pser:ABRG53_1355 or lec:LGMK_02530.
- H2O + O2 + L-Aspartate → NH3 + H2O2 + Oxaloacetate in the cytosol. L-ASPARTATE-OXIDASE-RXN (EC 1.4.3.16, 1.4.3.2), encoded by mts:MTES_3060.
- ATP + L-Aspartate + Citrulline → PPi + AMP + 2 H+ + L-Argininosuccinate in the cytosol. ARGSS (EC 6.3.4.5), encoded by kpul:GXN76_01025.
- L-Argininosuccinate ⇌ L-Arginine + Fumarate in the cytosol. 2-(Nomega-L-arginino)succinate arginine-lyase (fumarate-forming) (EC 4.3.2.1), encoded by keb:GXN75_15800 or aaa:Acav_2530 or ntr:B0W44_16275.
- L-Aspartate ⇌ NH3 + Fumarate in the cytosol. L-Aspartate ammonia-lyase (EC 3.5.1.38, 4.3.1.1), encoded by bagr:BA6348_12675 or bbe:BBR47_36910.
- L-Aspartate ⇌ D-Aspartate in the cytosol. Aspartate Racemase (EC 5.1.1.13), encoded by aqt:FN924_15805.
- 4-Oxobutanoate + H2O + NADP ⇌ NADPH + Succinate + 2 H+ in the cytosol. Succinate-Semialdehyde Dehydrogenase (Nad(P)+) (EC 1.2.1.16, 1.2.1.79), encoded by metl:U737_16975 or amt:Amet_4338.
- H2O + NAD + 4-Oxobutanoate ⇌ NADH + Succinate + 2 H+ in the cytosol. Succinate-semialdehyde dehydrogenase (EC 1.2.1.16, 1.2.1.24), encoded by metl:U737_16975 or amt:Amet_4338.

Genes: pser:ABRG53_1355, lec:LGMK_02530, metl:U737_16975, amt:Amet_4338, keb:GXN75_08865, haxi:HAALTHF_04080n, ntr:B0W44_16290, lfb:C1X05_11155, ntr:B0W44_16295, mts:MTES_3060, lrn:CMV25_06685, psyc:DABAL43B_1131, keb:GXN75_15800, aaa:Acav_2530, ntr:B0W44_16275, tvu:AB849_012295, thv:ADU37_CDS13570, cmb:CSW64_16995, lfb:C1X05_09295, ntr:B0W44_13675, ntr:B0W44_01650, ntr:B0W44_12935, pbs:Plabr_2626, anx:ACH33_12835, kpul:GXN76_01025, leo:AMK43_04810, cex:CSE_04160, bagr:BA6348_12675, bbe:BBR47_36910, pnp:IJ22_02910, aqt:FN924_15805

Subsystem: Alanine, aspartate and glutamate metabolism